AGORA2 Pseudomonas aeruginosa PAK: Xylene degradation
Organism: Pseudomonas aeruginosa PAK
3 reactions and 2 genes.
Reactions are grouped by the subsystem they have in other AGORA2 strains.

1. 2-Methylbenzaldehyde: NADP+ Oxidoreductase
   2-Methylbenzaldehyde + H2O + NADP+ ⇌ 2-Methylbenzoic acid + 2 H+ + NADPH  (cytoplasm)
   Genes: WP_003084958.1

2. 2-Hydroxy-6-oxo-7-methylocta-2,4-dienoate acylhydrolase
   2-Hydroxy-6-oxo-7-methylocta-2,4-dienoate + H2O ⇌ H+ + Isobutyrate, 2-Methylpropanoate + 2-Oxopent-4-enoate  (cytoplasm)
   Genes: Y880_RS12485

3. 2-hydroxymuconic semi-aldehyde (m-xylene)
   Acetate + H+ + 2-Oxopent-4-enoate ⇌ 2-Hydroxy-6-oxo-hept-2,4-dienoate + H2O  (cytoplasm)
   Genes: Y880_RS12485